A KEGG organism pathway
Organism: Bordetella bronchiseptica 253 (Prokaryotes > Bacteria > Betaproteobacteria > Bordetella)
Derived from the reference map by orthology, which does not show that the pathway is active here.

## Genes
BN112_1664: putative exonuclease [K02342; EC 2.7.7.7]
dnaQ (BN112_4141): DNA polymerase III, epsilon chain [K02342; EC 2.7.7.7]
dnaE (BN112_1204): DNA polymerase III alpha subunit [K02337; EC 2.7.7.7]
dnazX (BN112_2021): DNA polymerase III subunit Tau [K02343; EC 2.7.7.7]
holB (BN112_0454): DNA polymerase III, delta' subunit [K02341; EC 2.7.7.7]
holA (BN112_1182): putative DNA polymerase III, delta subunit [K02340; EC 2.7.7.7]
BN112_4678: conserved hypothetical protein [K02339; EC 2.7.7.7]
dnaN (BN112_3437): DNA polymerase iii, beta chain [K02338; EC 2.7.7.7]
dnaB (BN112_1596): DNA helicase [K02314; EC 5.6.2.3]
dnaG (BN112_0964): DNA primase [K02316; EC 2.7.7.101]
ssb (BN112_3335): single-strand binding protein [K03111]
rnhA (BN112_4138): ribonuclease HI [K03469; EC 3.1.26.4]
rnhB (BN112_0435): ribonuclease HII [K03470; EC 3.1.26.4]
polA (BN112_1041): DNA polymerase I [K02335; EC 2.7.7.7]
ligA (BN112_4611): DNA ligase [K01972; EC 6.5.1.2]

The pathway described above: DNA replication - Bordetella bronchiseptica 253
KEGG pathway bbh03030
Class: Genetic Information Processing > Replication and repair

A complex network of interacting proteins and enzymes is required for DNA replication. Generally, DNA replication follows a multistep enzymatic pathway. At the DNA replication fork, a DNA helicase (DnaB or MCM complex) precedes the DNA synthetic machinery and unwinds the duplex parental DNA in cooperation with the SSB or RPA. On the leading strand, replication occurs continuously in a 5 to 3 direction, whereas on the lagging strand, DNA replication occurs discontinuously by synthesis and joining of short Okazaki fragments. In prokaryotes, the leading strand replication apparatus consists of a DNA polymerase (pol III core), a sliding clamp (beta), and a clamp loader (gamma delta complex). The DNA primase (DnaG) is needed to form RNA primers. Normally, during replication of the lagging-strand DNA template, an RNA primer is removed either by an RNase H or by the 5 to 3 exonuclease activity of DNA pol I, and the DNA ligase joins the Okazaki fragments. In eukaryotes, three DNA polymerases (alpha, delta, and epsilon) have been identified. DNA primase forms a permanent complex with DNA polymerase alpha. PCNA and RFC function as a clamp and a clamp loader. FEN 1 and RNase H1 remove the RNA from the Okazaki fragments and DNA ligase I joins the DNA.
